408139.4 (emmamglass/ProbioticsAndWomensHealth): Benzoate degradation
Organism: Leptospira kmetyi
9 reactions and 16 genes.
The model file names no subsystems; reactions are grouped by the subsystem or pathway that their identifiers have in BiGG, VMH, KEGG or MetaCyc, so a group may be only a fragment of its pathway.
The model names genes by KEGG entries, such as fad:CDH04_06500. These are probably homologs, not this organism's own genes.

reaction | equation | compartment | EC | gene rule | PMID
rxn02483_c: 4-Carboxymuconolactone carboxy-lyase | 4-Carboxymuconolactone + H+ => 3-oxoadipate-enol-lactone + CO2 | cytosol | 4.1.1.44 | fad:CDH04_06500 or gsu:GSU1313 | -
rxn02144_c: 4-Carboxymethylbut-3-en-4-olide enol-lactonohydrolase | 3-oxoadipate-enol-lactone + H2O <=> 3-Oxoadipate + H+ | cytosol | 3.1.1.24 | erz:ER308_17595 or pmy:Pmen_1295 or mse:Msed_2122 or yin:CH53_2971 or nov:TQ38_023415 | -
rxn34632_c: (S)-3-Hydroxybutanoyl-CoA:NADP+ oxidoreductase | NADPH + H+ + Acetoacetyl-CoA <=> NADP + (S)-3-Hydroxybutyryl-CoA | cytosol | 1.1.1.157 | lkm:EFP84_19330 | -
rxn03617_c: 3-hydroxypimeloyl-CoA:NAD+ oxidoreductase | 3-Hydroxypimelyl-CoA + NAD <=> 3-Ketopimelyl-CoA + NADH + H+ | cytosol | 1.1.1.259 | cbw:RR42_s3042 or vcp:H9L18_12175 | -
rxn03866_c: dicarboxylate 3oxoacyl-coa thiolase (c7:0) | 3-Ketopimelyl-CoA + CoA <=> Acetyl-CoA + Glutaryl-CoA | cytosol | 2.3.1.- | lkm:EFP84_11975 or lkm:EFP84_03930 | -
rxn00587_c: Catechol:oxygen 2,3-oxidoreductase(decyclizing) | O2 + Catechol => 2-Hydroxymuconic semialdehyde + H+ | cytosol | 1.13.11.2 | nno:NONO_c44050 | -
rxn01896_c: 2-Hydroxymuconate-Semialdehyde Formylhydrolase | 2-Hydroxymuconic semialdehyde + H2O => Formate + H+ + Oxopent-4-enoate | cytosol | 3.7.1.9 | simp:C6571_19105 | -
rxn07602_c: 2,3-dihydroxybenzenesulfonate 2,3-dioxygenase | 3-Sulfocatechol + H2O + O2 => 2 H+ + Sulfite + 2-Hydroxymuconate | cytosol | 1.13.11.2 | nno:NONO_c44050 | -
rxn02788_c: 4-oxalocrotonate tautomerase | 2-Hydroxymuconate <=> 4-Oxalocrotonate | cytosol | 5.3.2.-, 5.3.2.6 | lkm:EFP84_15330 or salu:DC74_1078 | -

Genes: fad:CDH04_06500, gsu:GSU1313, lkm:EFP84_19330, erz:ER308_17595, pmy:Pmen_1295, mse:Msed_2122, yin:CH53_2971, nov:TQ38_023415, simp:C6571_19105, lkm:EFP84_15330, salu:DC74_1078, lkm:EFP84_11975, lkm:EFP84_03930, cbw:RR42_s3042, vcp:H9L18_12175, nno:NONO_c44050